AGORA2 Enterococcus faecium 1231410: Sulfur metabolism
Organism: Enterococcus faecium 1231410
6 reactions and 11 genes.

reaction | equation | compartment | EC | gene rule | PMID
S-Alkyl-L-cysteine S-oxide alkyl-sulfenate-lyase | S-Alkyl-L-cysteine S-oxide <-> 2-aminoacrylic acid + Alkyl sulfenate | cytosol | - | EFTG_RS16400 | -
thiol-containing-reductant:hydroperoxide oxidoreductase | 2 Aryl thiol + Hydroperoxide <-> H2O + alcohol + Oxidized thiol-containing reductant (R-S-S-R) | cytosol | - | ahpC | -
2-mercaptoethanesulfonate,acetoacetate:NADP+ oxidoreductase | Acetoacetate + Coenzyme M + NADP+ <-> CO2 + NADPH + 2-(2-Oxopropylthio)ethanesulfonate | cytosol | - | trxB | -
S-Methyl-3-phospho-1-thio-D-glycerate phosphohydrolase | H2O + S-Methyl-3-phospho-1-thio-D-glycerate <-> H+ + S-Methyl-1-thio-D-glycerate + phosphate | cytosol | - | E6A31_RS07365 | -
Thioredoxin reductase (EC 1.8.1.9) | H+ + NADPH + Oxidized thioredoxin <-> NADP+ + Reduced thioredoxin | cytosol | 1.8.1.9 | EFTG_RS16390 or EFTG_RS12555 | -
Thiosulfate thiol sulfurtransferase | 2 Reduced glutathione + thiosulfate(2-) <-> Oxidized glutathione + Hydrogen sulfide + Sulfite | cytosol | - | E6A31_RS02360 or EFTG_RS10305 or EFTG_RS11620 or E6A31_RS02355 or E6A31_RS02475 | -

Genes: EFTG_RS16400, ahpC, trxB, E6A31_RS07365, EFTG_RS16390, EFTG_RS12555, E6A31_RS02360, EFTG_RS10305, EFTG_RS11620, E6A31_RS02355, E6A31_RS02475